# Cardiolipin Biosynthesis CL(i-16:0/a-17:0/20:0/22:0) (PW578683)

Organism: Bos taurus
Category: Metabolic
Propagated by homology from PW375012

## Reactions among these elements
1. Dihydroxyacetone phosphate + NADH => Glycerol 3-phosphate + NAD; catalysed by Glycerol-3-phosphate dehydrogenase [NAD(+)], cytoplasmic (GPD1)

## Proteins
Glycerol-3-phosphate dehydrogenase [NAD(+)], cytoplasmic (GPD1, Q5EA88); Glycerol-3-phosphate dehydrogenase [NAD(+)], cytoplasmic (GPD1, Q2HJE6); Phosphatidate cytidylyltransferase 2 (CDS2, A0JNC1); CDP-diacylglycerol--glycerol-3-phosphate 3-phosphatidyltransferase, mitochondrial (PGS1, Q2KJ28); Glycerol-3-phosphate acyltransferase; 1-Acyl-sn-glycerol-3-phosphate acyltransferase epsilon; Phosphatidylglycerophosphatase and protein-tyrosine phosphatase 1; Cardiolipin synthase

## Genes in the diagram
GPAM, AGPAT4, PTPMT1, CRLS1

## Metabolites
Anteisoheptadecanoyl-CoA; CDP-DG(20:0/22:0); CDP-DG(i-16:0/a-17:0); Coenzyme A; Cytidine monophosphate; Cytidine triphosphate; Dihydroxyacetone phosphate; Glycerol 3-phosphate; Hydrogen Ion; Isohexadecanoyl-CoA; NAD; NADH; PG(16:0/16:0); Phosphate; Pyrophosphate; Water

## Description
Cardiolipin (CL) is an important component of the inner mitochondrial membrane where it constitutes about 20% of the total lipid composition. It is essential for the optimal function of numerous enzymes that are involved in mitochondrial energy metabolism (Wikipedia). Cardiolipin biosynthesis occurs mainly in the mitochondria, but there also exists an alternative synthesis route for CDP-diacylglycerol that takes place in the endoplasmic reticulum. This second route may supplement this pathway. All membrane-localized enzymes are coloured dark green in the image. First, dihydroxyacetone phosphate (or glycerone phosphate) from glycolysis is used by the cytosolic enzyme glycerol-3-phosphate dehydrogenase [NAD(+)] to synthesize sn-glycerol 3-phosphate. Second, the mitochondrial outer membrane enzyme glycerol-3-phosphate acyltransferase esterifies an acyl-group to the sn-1 position of sn-glycerol 3-phosphate to form 1-acyl-sn-glycerol 3-phosphate (lysophosphatidic acid or LPA). Third, the enzyme 1-acyl-sn-glycerol-3-phosphate acyltransferase converts LPA into phosphatidic acid (PA or 1,2-diacyl-sn-glycerol 3-phosphate) by esterifying an acyl-group to the sn-2 position of the glycerol backbone. PA is then transferred to the inner mitochondrial membrane to continue cardiolipin synthesis. Fourth, magnesium-dependent phosphatidate cytidylyltransferase catalyzes the conversion of PA into CDP-diacylglycerol. Fifth, CDP-diacylglycerol--glycerol-3-phosphate 3-phosphatidyltransferase synthesizes phosphatidylglycerophosphate (PGP). Sixth, phosphatidylglycerophosphatase and protein-tyrosine phosphatase dephosphorylates PGP to form phosphatidylglycerol (PG). Last, cardiolipin synthase catalyzes the synthesis of cardiolipin by transferring a phosphatidyl group from a second CDP-diacylglycerol to PG. It requires a divalent metal cation cofactor.